EMBL GEMs Fusobacterium nucleatum subsp animalis 7 1: Pyruvate metabolism
Organism: Fusobacterium nucleatum subsp animalis 7 1
7 reactions and 10 genes.
The model file names no subsystems; reactions are grouped by the subsystem or pathway that their identifiers have in BiGG, VMH, KEGG or MetaCyc, so a group may be only a fragment of its pathway.

- Acetate + ATP ⇌ Acetyl phosphate + ADP in the cytosol. Acetate kinase (EC 2.7.2.15), encoded by WP_008700868.1.
- Acetyl-CoA + Phosphate ⇌ Acetyl phosphate + CoA in the cytosol. Phosphotransacetylase (EC 2.3.1.8), encoded by WP_008700866.1.
- Ethanol + NAD+ ⇌ Acetaldehyde + H+ + NADH in the cytosol. Alcohol dehydrogenase (ethanol) (EC 1.1.1.71), encoded by WP_008702788.1.
- Acetaldehyde + CoA + NAD+ ⇌ Acetyl-CoA + H+ + NADH in the cytosol. Acetaldehyde dehydrogenase (acetylating) (EC 1.2.1.10), encoded by WP_008702779.1.
- D-Lactate + NAD+ ⇌ H+ + NADH + Pyruvate in the cytosol. D-lactate dehydrogenase (EC 1.1.1.28), encoded by WP_008701146.1 or WP_008701169.1.
- CoA + Pyruvate → Acetyl-CoA + Formate in the cytosol. Pyruvate formate lyase (EC 2.3.1.54), encoded by WP_016361194.1 or (WP_005910932.1 and WP_016361194.1).
- H+ + Oxaloacetate → CO2 + Pyruvate in the cytosol. Oxaloacetate decarboxylase (EC 4.1.1.3), encoded by WP_008701569.1 or (WP_005909819.1 and WP_008701569.1).